tRNA synthesis in Saccharomyces cerevisiae S288C
Subsystem of S. cerevisiae genome-scale model (Sophlechim/Modelagem-in-silico-de-plataformas-microbianas-em-escala-gen-mica), a genome-scale metabolic model of Saccharomyces cerevisiae S288C. It holds 11 reactions and 11 genes.

1. Asparaginyl-tRNA synthetase, mitochondrial, EC 6.1.1.22
   ATP_C10H16N5O13P3 + L-aspartate_C4H7NO4 + transfer RNA -> AMP_C10H14N5O7P + L-asparaginyl-tRNA(Asn) + diphosphate_H4O7P2  (mitochondrion)
   Genes: SLM5

2. Asparaginyl-tRNA synthetase, cytoplasmic, EC 6.1.1.22
   ATP_C10H16N5O13P3 + L-aspartate_C4H7NO4 + transfer RNA -> AMP_C10H14N5O7P + L-asparaginyl-tRNA(Asn) + diphosphate_H4O7P2  (cytosol)
   Genes: DED81

3. Lysyl-tRNA synthetase, cytoplasmic, EC 6.1.1.6
   ATP_C10H16N5O13P3 + L-lysine_C6H14N2O2 + tRNA(Lys) -> AMP_C10H14N5O7P + L-lysyl-tRNA(Lys) + diphosphate_H4O7P2  (cytosol)
   Genes: KRS1

4. Lysyl-tRNA synthetase, mitochondrial, EC 6.1.1.6
   ATP_C10H16N5O13P3 + L-lysine_C6H14N2O2 + tRNA(Lys) -> AMP_C10H14N5O7P + L-lysyl-tRNA(Lys) + diphosphate_H4O7P2  (mitochondrion)
   Genes: MSK1

5. Arginyl-tRNA synthetase, cytoplasmic, EC 6.1.1.19
   ATP_C10H16N5O13P3 + L-arginine_C6H14N4O2 + tRNA(Arg) -> AMP_C10H14N5O7P + L-arginyl-tRNA(Arg) + diphosphate_H4O7P2  (cytosol)
   Genes: YDR341C

6. Arginyl-tRNA synthetase, mitochondrial, EC 6.1.1.19
   ATP_C10H16N5O13P3 + L-arginine_C6H14N4O2 + tRNA(Arg) -> AMP_C10H14N5O7P + L-arginyl-tRNA(Arg) + diphosphate_H4O7P2  (cytosol)
   Genes: MSR1

7. Histidyl-tRNA synthetase, mitochondrial, EC 6.1.1.21
   ATP_C10H16N5O13P3 + L-histidine_C6H9N3O2 + tRNA(His) -> AMP_C10H14N5O7P + L-histidyl-tRNA(His) + diphosphate_H4O7P2  (cytosol)
   Genes: HTS1

8. Tryptophanyl-tRNA synthetase, mitochondrial, EC 6.1.1.2
   ATP_C10H16N5O13P3 + L-tryptophan_C11H12N2O2 + transfer RNA -> AMP_C10H14N5O7P + L-tryptophanyl-tRNA(Trp) + diphosphate_H4O7P2  (mitochondrion)
   Genes: MSW1

9. Methionyl-tRNA formyltransferase, mitochondrial, EC 2.1.2.9
   10-formyltetrahydrofolate_C20H23N7O7 + L-methionyl-tRNA(Met) -> N-formylmethionyl-tRNA(fMet) + tetrahydrofolate_C19H23N7O6  (mitochondrion)
   Genes: FMT1

10. Glutamyl-tRNA synthetase, cytoplasmic, EC 6.1.1.17
   ATP_C10H16N5O13P3 + L-glutamate_C5H9NO4 -> AMP_C10H14N5O7P + L-glutamyl-tRNA(Glu) + diphosphate_H4O7P2  (cytosol)
   Genes: GUS1

11. Glutamyl-tRNA synthetase, mitochondrial, EC 6.1.1.17
   ATP_C10H16N5O13P3 + glutamate_C5H9NO4 -> AMP_C10H14N5O7P + L-glutamyl-tRNA(Glu) + diphosphate_H4O7P2  (mitochondrion)
   Genes: MSE1